AGORA2 Streptococcus sobrinus TCI 13: Glycine, serine, alanine, and threonine metabolism
Organism: Streptococcus sobrinus TCI 13
11 reactions and 10 genes.

1. aspartate kinase, irreversible
   L-aspartate + ATP => 4-Phospho-L-aspartate + ADP  (cytosol)
   Genes: IYW_RS0103625

2. aspartate-semialdehyde dehydrogenase, EC 1.2.1.11
   L-Aspartate 4-semialdehyde + NADP+ + phosphate <=> 4-Phospho-L-aspartate + H+ + NADPH  (cytosol)
   Genes: IYW_RS0101405

3. homoserine dehydrogenase (NADH), EC 1.1.1.3
   L-homoserine + NAD+ <=> L-Aspartate 4-semialdehyde + H+ + NADH  (cytosol)
   Genes: IYW_RS0103965

4. homoserine dehydrogenase (NADPH), EC 1.1.1.3
   L-homoserine + NADP+ <=> L-Aspartate 4-semialdehyde + H+ + NADPH  (cytosol)
   Genes: IYW_RS0103965

5. homoserine kinase, EC 2.7.1.39
   ATP + L-homoserine => ADP + H+ + O-phosphonato-L-homoserine(2-)  (cytosol)
   Genes: IYW_RS0103970

6. Threonine Synthase, EC 4.2.3.1
   H2O + O-phosphonato-L-homoserine(2-) => phosphate + L-threonine  (cytosol)
   Genes: IYW_RS0109595

7. Threonine aldolase
   L-threonine => Acetaldehyde + Glycine  (cytosol)
   Genes: IYW_RS0102760

8. Glycine Hydroxymethyltransferase, Reversible, EC 2.1.2.1
   L-serine + 5,6,7,8-Tetrahydrofolate <=> Glycine + H2O + 5,10-Methylenetetrahydrofolate  (cytosol)
   Genes: IYW_RS0100135

9. L-Threonine Deaminase, EC 4.3.1.19
   L-threonine => 2-Oxobutanoate + Ammonium  (cytosol)
   Genes: IYW_RS0108930

10. 3-Phospho-D-glycerateNAD+ 2-oxidoreductase, EC 1.1.1.95
   3-Phospho-D-glycerate + NAD+ <=> 3-phosphonatooxypyruvate(3-) + H+ + NADH  (cytosol)
   Genes: IYW_RS0105625

11. Phosphoserine Phosphatase (L-Serine), EC 3.1.3.3
   H2O + O-Phospho-L-serine => phosphate + L-serine  (cytosol)
   Genes: IYW_RS0100915

Genes: IYW_RS0101405, IYW_RS0103625, IYW_RS0100135, IYW_RS0103965, IYW_RS0103970, IYW_RS0105625, IYW_RS0100915, IYW_RS0102760, IYW_RS0108930, IYW_RS0109595